Propanoate metabolism - Francisella philomiragia subsp. philomiragia ATCC 25015 O#319L
KEGG pathway fpt00640
Organism: Francisella philomiragia subsp. philomiragia ATCC 25015 O#319L (Prokaryotes > Bacteria > other Gammaproteobacteria > Francisella)
Projected from a reference pathway through KEGG orthologs, so not all of it need apply to this organism.
Class: Metabolism > Carbohydrate metabolism

## Reactions
  (Z)-But-2-ene-1,2,3-tricarboxylate <=> (2S,3R)-3-Hydroxybutane-1,2,3-tricarboxylate. (2S,3R)-3-Hydroxybutane-1,2,3-tricarboxylate <=> (Z)-But-2-ene-1,2,3-tricarboxylate + H2O (R04425, EC 4.2.1.99). Catalysed by aconitate hydratase A / 2-methylisocitrate dehydratase: acnA (BZ13_1043).
  Propanoyl phosphate <=> Propanoyl-CoA. Propanoyl-CoA + Orthophosphate <=> Propanoyl phosphate + CoA (R00921, EC 2.3.1.8). Catalysed by phosphate acetyltransferase: pta (BZ13_1327).
  Enzyme N6-(dihydrolipoyl)lysine => Enzyme N6-(lipoyl)lysine. Enzyme N6-(dihydrolipoyl)lysine + NAD+ <=> Enzyme N6-(lipoyl)lysine + NADH + H+ (R07618, EC 1.8.1.4). Catalysed by dihydrolipoyl dehydrogenase: lpdA (BZ13_819).
  Acetyl-CoA => Malonyl-CoA. ATP + Acetyl-CoA + HCO3- <=> ADP + Orthophosphate + Malonyl-CoA (R00742, EC 6.4.1.2). Catalysed by acetyl-CoA carboxylase, biotin carboxylase subunit: accC (BZ13_1798); acetyl-CoA carboxylase carboxyl transferase subunit alpha: accA (BZ13_892); acetyl-CoA carboxylase carboxyl transferase subunit beta: accD (BZ13_1480); acetyl-CoA carboxylase biotin carboxyl carrier protein: accB (BZ13_1797).
  Succinate <=> Succinyl-CoA. ATP + Succinate + CoA <=> ADP + Orthophosphate + Succinyl-CoA (R00405, EC 6.2.1.5). Catalysed by succinyl-CoA synthetase alpha subunit: sucD (BZ13_1827); succinyl-CoA synthetase beta subunit: sucC (BZ13_1828).
